consensus_com (YunliEricHsieh/IMIC): Reactions with no subsystem (part 31 of 162)
Organism: an organism or community that the file does not name
46886 reactions and 11786 genes.

6771. MNXR152197_c1_r
   MNXM1105731 + MNXM741018 → H2O + MNXM738656  (cytosol_1)
   Genes: HLX43_10910 or HLX43_14760

6772. MNXR152197_c1
   H2O + MNXM738656 → MNXM1105731 + MNXM741018  (cytosol_1)
   Genes: HLX43_10910 or HLX43_14760

6773. MNXR152199_c1_r
   MNXM1105731 + MNXM741015 → H2O + MNXM738662  (cytosol_1)
   Genes: HLX43_05105

6774. MNXR152205_c1_r
   MNXM1105731 + MNXM741015 → H2O + MNXM741018  (cytosol_1)

6775. MNXR152205_c1
   H2O + MNXM741018 → MNXM1105731 + MNXM741015  (cytosol_1)

6776. MNXR152209_c1_r
   MNXM1105731 + MNXM741020 → H2O + MNXM741015  (cytosol_1)
   Genes: HLX43_01070 or HLX43_01085 or HLX43_15630

6777. MNXR152209_c1
   H2O + MNXM741015 → MNXM1105731 + MNXM741020  (cytosol_1)

6778. MNXR146663_c1
   MNXM3 + MNXM331 + MNXM732162 → MNXM1 + MNXM40333 + MNXM9 + MNXM741612  (cytosol_1)
   Genes: HLX43_04765

6779. MNXR151718_c1_r
   MNXM741334 + MNXM2245 → H2O + MNXM738804 + MNXM729079  (cytosol_1)
   Genes: HLX43_13400 or HLX43_13415 or HLX43_13420

6780. MNXR150010_c1
   H2O + MNXM729079 + MNXM163551 → MNXM741334 + MNXM731288  (cytosol_1)
   Genes: HLX43_00560

6781. MNXR150010_c1_r
   MNXM741334 + MNXM731288 → H2O + MNXM729079 + MNXM163551  (cytosol_1)
   Genes: HLX43_14645 or HLX43_03595 and HLX43_09050 and HLX43_07575

6782. MNXR152999_c1
   MNXM1103086 + MNXM741334 → 2 MNXM1 + MNXM728294 + MNXM726339 + MNXM729076  (cytosol_1)
   Genes: HLX43_09685

6783. MNXR145590_c1
   MNXM741334 + MNXM1106045 → H2O + MNXM729076 + MNXM738804  (cytosol_1)
   Genes: HLX43_05605 or HLX43_08195 or HLX43_08935 or (HLX43_05605 and HLX43_08935)

6784. MNXR146338_c1
   MNXM3 + MNXM741334 → H2O + MNXM286 + MNXM729076  (cytosol_1)
   Genes: HLX43_11770

6785. MNXR190882_c1
   MNXM286 + MNXM1104207 → MNXM1 + MNXM735047 + MNXM1103302  (cytosol_1)
   Genes: HLX43_10535

6786. MNXR95454_c1_r
   2 MNXM735047 → MNXM286 + MNXM432  (cytosol_1)
   Genes: HLX43_08090

6787. MNXR190884_c1
   MNXM286 + MNXM1103104 → MNXM1 + MNXM735047 + MNXM1104823  (cytosol_1)
   Genes: HLX43_00700 or HLX43_11730

6788. MNXR102042_c1
   H2O + MNXM286 → MNXM1 + MNXM9 + MNXM735047  (cytosol_1)

6789. MNXR102036_c1
   H2O + MNXM432 → MNXM9 + MNXM625  (cytosol_1)
   Genes: HLX43_08630

6790. MNXR146342_c1
   MNXM1103553 + MNXM741334 → H2O + MNXM729076 + MNXM344  (cytosol_1)
   Genes: HLX43_01500

6791. MNXR190906_c1
   MNXM1103104 + MNXM344 → MNXM1 + MNXM1104823 + MNXM436  (cytosol_1)
   Genes: HLX43_11825

6792. MNXR145771_c1
   H2O + MNXM436 → 2 MNXM1 + MNXM9 + MNXM736654  (cytosol_1)
   Genes: HLX43_04355 or HLX43_05430

6793. MNXR145799_c1
   H2O + MNXM736654 → MNXM9 + MNXM647  (cytosol_1)
   Genes: HLX43_08630

6794. MNXR190904_c1
   MNXM1104207 + MNXM344 → MNXM1 + MNXM1103302 + MNXM436  (cytosol_1)

6795. MNXR102044_c1
   H2O + MNXM344 → MNXM1 + MNXM9 + MNXM436  (cytosol_1)

6796. MNXR146346_c1
   MNXM741334 + MNXM1103718 → H2O + MNXM729076 + MNXM360  (cytosol_1)
   Genes: HLX43_01500

6797. MNXR190896_c1
   MNXM1103104 + MNXM360 → MNXM1 + MNXM1104823 + MNXM411  (cytosol_1)

6798. MNXR190894_c1
   MNXM1104207 + MNXM360 → MNXM1 + MNXM1103302 + MNXM411  (cytosol_1)
   Genes: HLX43_10535

6799. MNXR110979_c1
   2 H2O + MNXM360 → MNXM1 + MNXM11 + MNXM729302 + MNXM234  (cytosol_1)
   Genes: HLX43_12040

6800. MNXR102046_c1
   H2O + MNXM360 → MNXM1 + MNXM9 + MNXM411  (cytosol_1)

6801. MNXR146350_c1
   MNXM741334 + MNXM1101474 → H2O + MNXM729076 + MNXM452  (cytosol_1)
   Genes: HLX43_01500

6802. MNXR102047_c1
   H2O + MNXM452 → MNXM1 + MNXM9 + MNXM572  (cytosol_1)
   Genes: HLX43_10535

6803. MNXR190954_c1
   MNXM1103104 + MNXM452 → MNXM1 + MNXM1104823 + MNXM572  (cytosol_1)
   Genes: HLX43_01395 and HLX43_01405

6804. MNXR190952_c1
   MNXM1104207 + MNXM452 → MNXM1 + MNXM1103302 + MNXM572  (cytosol_1)
   Genes: HLX43_12155

6805. MNXR145906_c1
   MNXM1104555 + MNXM741334 → MNXM1 + MNXM1103458 + MNXM726339 + MNXM729079  (cytosol_1)
   Genes: HLX43_01085 or HLX43_10610 or HLX43_13210 or HLX43_13395

6806. MNXR152929_c1
   MNXM1094289 + MNXM418 + MNXM741334 → MNXM1 + MNXM26 + MNXM726339 + MNXM738068 + MNXM729079  (cytosol_1)
   Genes: HLX43_06810

6807. MNXR146349_c1
   MNXM741334 + MNXM1103718 → H2O + MNXM360 + MNXM729079  (cytosol_1)
   Genes: HLX43_05360

6808. MNXR146345_c1
   MNXM1103553 + MNXM741334 → H2O + MNXM344 + MNXM729079  (cytosol_1)
   Genes: HLX43_09735 or HLX43_04850

6809. MNXR152914_c1
   MNXM1094289 + MNXM741334 + MNXM739517 → MNXM1 + MNXM26 + MNXM123 + MNXM726339 + MNXM729079  (cytosol_1)
   Genes: HLX43_07325

6810. MNXR153002_c1
   MNXM1103086 + MNXM741334 → MNXM1 + MNXM728294 + MNXM726339 + MNXM729079  (cytosol_1)
   Genes: HLX43_09645

6811. MNXR146352_c1
   MNXM741334 + MNXM1101474 → H2O + MNXM452 + MNXM729079  (cytosol_1)
   Genes: HLX43_05550 and HLX43_10350

6812. MNXR146341_c1
   MNXM3 + MNXM741334 → H2O + MNXM286 + MNXM729079  (cytosol_1)
   Genes: HLX43_06840

6813. MNXR104383_c1
   MNXM652 + MNXM820 → MNXM1 + MNXM738804 + MNXM25  (cytosol_1)
   Genes: HLX43_00620 or HLX43_04850

6814. MNXR152926_c1
   MNXM652 + MNXM739517 → MNXM1 + MNXM26 + MNXM738804  (cytosol_1)
   Genes: HLX43_03100

6815. MNXR100552_c1
   MNXM984 → H2O + MNXM920  (cytosol_1)
   Genes: HLX43_05230

6816. MNXR153200_c1
   MNXM337 → MNXM737312  (cytosol_1)
   Genes: HLX43_15100

6817. MNXR100784_c1
   MNXM337 → MNXM799  (cytosol_1)
   Genes: HLX43_12395

6818. MNXR191964_c1
   H2O + MNXM799 → MNXM23 + MNXM1107702  (cytosol_1)
   Genes: HLX43_05105

6819. MNXR146373_c1
   MNXM799 → MNXM23 + MNXM730078  (cytosol_1)
   Genes: HLX43_04695

6820. MNXR191965_c1
   H2O + MNXM799 → MNXM23 + MNXM1107703  (cytosol_1)
   Genes: HLX43_09645

6821. MNXR100784_c1_r
   MNXM799 → MNXM337  (cytosol_1)
   Genes: HLX43_06525

6822. MNXR116110_c1
   MNXM60 + MNXM73 → MNXM9 + MNXM46  (cytosol_1)
   Genes: HLX43_03105

6823. MNXR97932_c1_r
   H2O + MNXM73 → MNXM275  (cytosol_1)
   Genes: none (spontaneous)

6824. MNXR97932_c1
   MNXM275 → H2O + MNXM73  (cytosol_1)
   Genes: HLX43_09315 or HLX43_11335 or HLX43_11650 or (HLX43_11650 and HLX43_13890) or (HLX43_13890 and HLX43_13895) or (HLX43_06165 and HLX43_13890 and HLX43_13895)

6825. MNXR102547_c1
   MNXM275 → MNXM727604  (cytosol_1)
   Genes: HLX43_04490

6826. MNXR191159_c1
   MNXM3 + MNXM727604 → MNXM40333 + MNXM1108073  (cytosol_1)
   Genes: HLX43_12750 or HLX43_14175

6827. MNXR95410_c1
   H2O + MNXM1108073 → MNXM1 + MNXM9 + MNXM727604  (cytosol_1)
   Genes: HLX43_05550 and HLX43_10350

6828. MNXR102547_c1_r
   MNXM727604 → MNXM275  (cytosol_1)
   Genes: HLX43_04490

6829. MNXR188543_c1
   H2O + MNXM1103553 → MNXM1 + MNXM11 + MNXM1101285  (cytosol_1)
   Genes: HLX43_00215 or HLX43_07765

6830. MNXR162602_c1
   MNXM1103553 + MNXM1107623 → H2O + MNXM1105927 + MNXM344  (cytosol_1)
   Genes: HLX43_11770

6831. MNXR104074_c1
   MNXM1103553 + MNXM727502 → H2O + MNXM727218 + MNXM344  (cytosol_1)
   Genes: HLX43_01495 or HLX43_02770 or HLX43_05605

6832. MNXR189537_c1
   H2O + MNXM1103553 → MNXM1 + MNXM1103590  (cytosol_1)
   Genes: HLX43_03100

6833. MNXR110978_c1
   3 H2O + MNXM1103553 → 2 MNXM1 + 2 MNXM9 + MNXM2470  (cytosol_1)

6834. MNXR108458_c1
   MNXM1103553 + MNXM92760 → MNXM1 + MNXM11 + MNXM92324  (cytosol_1)
   Genes: HLX43_02320 or HLX43_02740 or HLX43_11280 and HLX43_07670

6835. MNXR108440_c1
   MNXM1102072 + MNXM92324 → MNXM1102167 + MNXM92449  (cytosol_1)
   Genes: HLX43_04765 or HLX43_06740 or HLX43_13245

6836. MNXR122271_c1
   MNXM1103553 + MNXM1102072 + MNXM36 → MNXM1 + MNXM738804 + MNXM1103313 + MNXM1100966 + MNXM8975  (cytosol_1)
   Genes: HLX43_08260

6837. MNXR100099_c1
   H2O + MNXM1561 → MNXM1 + MNXM9 + MNXM1189  (cytosol_1)

6838. MNXR100611_c1
   MNXM3 + MNXM962 → MNXM1 + MNXM40333 + MNXM960  (cytosol_1)
   Genes: HLX43_02530 or HLX43_14550

6839. MNXR145237_c1
   MNXM3 + MNXM728662 → MNXM1 + MNXM728294 + MNXM727068  (cytosol_1)
   Genes: HLX43_07635

6840. MNXR153054_c1
   H2O + MNXM3 → MNXM1 + MNXM40333 + MNXM9  (cytosol_1)
   Genes: HLX43_11790

6841. MNXR145807_c1
   H2O + MNXM3 → MNXM1 + MNXM11 + MNXM728294  (cytosol_1)
   Genes: HLX43_00215

6842. MNXR138674_c1
   2 H2O + MNXM3 + MNXM722719 → MNXM1 + MNXM40333 + MNXM741173 + MNXM9  (cytosol_1)
   Genes: HLX43_03345

6843. MNXR145947_c1
   MNXM3 + MNXM731056 → MNXM1 + MNXM40333 + MNXM1103932  (cytosol_1)
   Genes: HLX43_10935 or HLX43_10940 or HLX43_12785 or (HLX43_10935 and HLX43_10940)

6844. MNXR103050_c1
   MNXM3 + MNXM734864 → MNXM1 + MNXM40333 + MNXM735771  (cytosol_1)
   Genes: HLX43_05915

6845. MNXR103362_c1
   MNXM3 + MNXM419 → MNXM1 + MNXM40333 + MNXM454  (cytosol_1)
   Genes: HLX43_06210 or HLX43_08630

6846. MNXR102440_c1
   H2O + MNXM454 → MNXM9 + MNXM419  (cytosol_1)
   Genes: HLX43_09565

6847. MNXR146241_c1
   MNXM3 + MNXM735691 → MNXM1 + MNXM40333 + MNXM901  (cytosol_1)
   Genes: HLX43_00335 or HLX43_05425

6848. MNXR166070_c1
   MNXM3 + MNXM731755 → MNXM1 + MNXM40333 + MNXM1104186  (cytosol_1)
   Genes: HLX43_04685 and HLX43_09540

6849. MNXR104071_c1
   MNXM3 + MNXM727502 → H2O + MNXM286 + MNXM727218  (cytosol_1)
   Genes: HLX43_01495 or HLX43_02770 or HLX43_05605

6850. MNXR104379_c1
   MNXM3 + MNXM602 → MNXM1 + MNXM40333 + MNXM1265  (cytosol_1)
   Genes: HLX43_00620 or HLX43_04850 or HLX43_09735

6851. MNXR146894_c1
   MNXM3 + MNXM735704 → MNXM40333 + MNXM729018  (cytosol_1)

6852. MNXR147611_c1
   H2O + MNXM729018 → MNXM1 + MNXM9 + MNXM735704  (cytosol_1)
   Genes: HLX43_03100

6853. MNXR147616_c1
   MNXM704 + MNXM729018 → MNXM1 + MNXM266 + MNXM735704  (cytosol_1)
   Genes: HLX43_10535

6854. MNXR102033_c1
   H2O + MNXM266 → MNXM9 + MNXM704  (cytosol_1)
   Genes: HLX43_08630

6855. MNXR96702_c1
   MNXM3 + MNXM90 → MNXM1 + MNXM40333 + MNXM229  (cytosol_1)
   Genes: HLX43_00250

6856. MNXR153057_c1
   MNXM3 + MNXM1104453 → MNXM1 + MNXM11 + MNXM728134  (cytosol_1)
   Genes: HLX43_14195

6857. MNXR151801_c1
   MNXM3 + MNXM727819 → MNXM1 + MNXM40333 + MNXM738644  (cytosol_1)
   Genes: HLX43_04200

6858. MNXR151239_c1
   MNXM3 + MNXM731177 → MNXM1 + MNXM40333 + MNXM732594  (cytosol_1)
   Genes: HLX43_00435 or HLX43_00890 or HLX43_03495 or HLX43_06905 or HLX43_07320

6859. MNXR95885_c1
   MNXM3 + MNXM727034 → MNXM1 + MNXM40333 + MNXM373  (cytosol_1)
   Genes: HLX43_14015

6860. MNXR145948_c1
   MNXM3 + MNXM1107945 → MNXM1 + MNXM40333 + MNXM1103932  (cytosol_1)
   Genes: HLX43_03105

6861. MNXR153525_c1
   MNXM3 + MNXM1101253 → MNXM1 + MNXM40333 + MNXM731750  (cytosol_1)
   Genes: HLX43_04870

6862. MNXR97213_c1
   MNXM3 + MNXM1627 → MNXM1 + MNXM40333 + MNXM90136  (cytosol_1)

6863. MNXR95866_c1
   MNXM3 + MNXM3059 → MNXM1 + MNXM40333 + MNXM730898  (cytosol_1)
   Genes: HLX43_00435 or HLX43_00890 or HLX43_03495 or HLX43_06905 or HLX43_07320

6864. MNXR190609_c1
   MNXM3 + MNXM1103323 → MNXM1 + MNXM40333 + MNXM1103360  (cytosol_1)
   Genes: HLX43_02250 or HLX43_13220

6865. MNXR188836_c1
   MNXM3 + MNXM2282 → MNXM1 + MNXM11 + MNXM1103323  (cytosol_1)
   Genes: HLX43_00620 or HLX43_04845 or HLX43_04850 or HLX43_09735

6866. MNXR149349_c1
   MNXM3 + MNXM734512 → MNXM40333 + MNXM6057  (cytosol_1)
   Genes: HLX43_04915 or HLX43_04920

6867. MNXR147576_c1
   MNXM3 + MNXM738571 → MNXM40333 + MNXM1107828  (cytosol_1)
   Genes: HLX43_11055

6868. MNXR135312_c1
   MNXM3 + MNXM93335 → MNXM40333 + MNXM93334  (cytosol_1)
   Genes: HLX43_12730 and HLX43_12740

6869. MNXR191571_c1_r
   MNXM89661 → MNXM1107753  (cytosol_1)
   Genes: HLX43_12295

6870. MNXR191572_c1
   MNXM1107753 → MNXM162  (cytosol_1)

6871. MNXR191428_c1
   MNXM162 → H2O + MNXM1092518  (cytosol_1)

6872. MNXR154367_c1_r
   H2O + MNXM1092518 → MNXM1107753  (cytosol_1)
   Genes: HLX43_12295

6873. MNXR173177_c1
   MNXM1107753 → MNXM3963  (cytosol_1)
   Genes: HLX43_04915

6874. MNXR173260_c1
   MNXM3963 → H2O + MNXM1092518  (cytosol_1)
   Genes: HLX43_06980

6875. MNXR191428_c1_r
   H2O + MNXM1092518 → MNXM162  (cytosol_1)

6876. MNXR191572_c1_r
   MNXM162 → MNXM1107753  (cytosol_1)

6877. MNXR173260_c1_r
   H2O + MNXM1092518 → MNXM3963  (cytosol_1)
   Genes: HLX43_13760

6878. MNXR173177_c1_r
   MNXM3963 → MNXM1107753  (cytosol_1)
   Genes: HLX43_04915

6879. MNXR191427_c1_r
   MNXM89661 → H2O + MNXM1092518  (cytosol_1)
   Genes: HLX43_09615

6880. MNXR112252_c1
   MNXM83 + MNXM7287 → 3 MNXM1 + MNXM11 + MNXM731628  (cytosol_1)
   Genes: HLX43_12095

6881. MNXR110952_c1
   MNXM83 + MNXM731628 → MNXM1 + MNXM11 + MNXM1137674  (cytosol_1)
   Genes: HLX43_12095

6882. MNXR144688_c1_r
   MNXM1137674 + MNXM7630 → MNXM5258 + MNXM739669  (cytosol_1)
   Genes: HLX43_05550 and HLX43_10350

6883. MNXR144688_c1
   MNXM5258 + MNXM739669 → MNXM1137674 + MNXM7630  (cytosol_1)
   Genes: HLX43_13935 and HLX43_08110

6884. MNXR112251_c1
   MNXM83 + MNXM7288 → MNXM1 + MNXM11 + MNXM7287  (cytosol_1)
   Genes: HLX43_12095

6885. MNXR112250_c1
   MNXM83 + MNXM7285 → MNXM1 + MNXM11 + MNXM7288  (cytosol_1)
   Genes: HLX43_00435 or HLX43_00890 or HLX43_03495 or HLX43_06905 or HLX43_07320

6886. MNXR112249_c1
   MNXM83 + MNXM7286 → MNXM1 + MNXM11 + MNXM7285  (cytosol_1)
   Genes: HLX43_12095

6887. MNXR145197_c1
   MNXM83 + MNXM726465 → MNXM1 + MNXM11 + MNXM731634  (cytosol_1)
   Genes: HLX43_12360

6888. MNXR191093_c1
   MNXM83 + MNXM1103344 → MNXM1 + MNXM1102546 + MNXM11  (cytosol_1)
   Genes: HLX43_05550 and HLX43_10350

6889. MNXR145011_c1
   MNXM83 + MNXM728266 → MNXM1 + MNXM11 + MNXM732668  (cytosol_1)
   Genes: HLX43_05550 and HLX43_10350

6890. MNXR146117_c1
   MNXM83 + MNXM732668 → MNXM1 + MNXM11 + MNXM726465  (cytosol_1)
   Genes: HLX43_06540

6891. MNXR150516_c1
   4 MNXM83 + MNXM1103344 → 4 MNXM1 + 4 MNXM11 + MNXM731634  (cytosol_1)
   Genes: HLX43_02480

6892. MNXR145801_c1
   H2O + MNXM728062 → MNXM1 + MNXM9 + MNXM2174  (cytosol_1)

6893. MNXR145720_c1_r
   MNXM1106022 → MNXM1106000  (cytosol_1)
   Genes: HLX43_15420

6894. MNXR192194_c1
   H2O + MNXM1106000 → 2 MNXM1105027  (cytosol_1)
   Genes: HLX43_03080

6895. MNXR145722_c1_r
   MNXM1106022 → MNXM1106002  (cytosol_1)
   Genes: HLX43_04915

6896. MNXR192195_c1
   H2O + MNXM1106002 → 2 MNXM1105027  (cytosol_1)
   Genes: HLX43_00670

6897. MNXR145722_c1
   MNXM1106002 → MNXM1106022  (cytosol_1)
   Genes: HLX43_04915

6898. MNXR151353_c1
   H2O + MNXM729216 → MNXM1105999 + MNXM731834  (cytosol_1)
   Genes: HLX43_07785 and HLX43_09775

6899. MNXR95645_c1
   MNXM737371 → MNXM728322  (cytosol_1)
   Genes: HLX43_08085

6900. MNXR95645_c1_r
   MNXM728322 → MNXM737371  (cytosol_1)
   Genes: HLX43_03345 or HLX43_07455 or HLX43_10670

6901. MNXR188489_c1
   H2O + MNXM3 + MNXM1104453 + MNXM274 → MNXM1 + MNXM11 + MNXM40333 + MNXM9 + MNXM1108016  (cytosol_1)

6902. MNXR149828_c1
   MNXM1102072 + MNXM2152 → MNXM1102167 + MNXM739345  (cytosol_1)
   Genes: HLX43_00695 or HLX43_04840

6903. MNXR144570_c1
   2 MNXM1102072 + MNXM1020 + MNXM1107418 + 2 MNXM169 → 2 MNXM738804 + MNXM304 + 2 MNXM178 + 2 MNXM1103313  (cytosol_1)
   Genes: HLX43_03740 or HLX43_03870 or HLX43_04035

6904. MNXR175676_c1
   MNXM1105983 + MNXM1102072 → 2 MNXM1 + MNXM39 + MNXM738804 + MNXM1104391 + MNXM1103313 + MNXM726638  (cytosol_1)

6905. MNXR188982_c1
   MNXM1102072 + MNXM1903 → MNXM1 + MNXM1102167 + MNXM90440  (cytosol_1)
   Genes: HLX43_09680 and HLX43_02105

6906. MNXR153384_c1
   MNXM1102072 + MNXM726893 → MNXM1 + MNXM1102167 + MNXM729220  (cytosol_1)
   Genes: HLX43_03050

6907. MNXR145115_c1
   H2O + MNXM734941 → MNXM1 + MNXM66 + MNXM218  (cytosol_1)
   Genes: HLX43_09305

6908. MNXR159783_c1
   MNXM735438 + MNXM1107623 + MNXM218 → 6 MNXM1 + MNXM75 + MNXM1105927 + MNXM107  (cytosol_1)
   Genes: HLX43_06325 or HLX43_09045

6909. MNXR192426_c1
   MNXM735438 + MNXM1107623 + MNXM1949 → MNXM1 + H2O + MNXM1105927 + MNXM726339 + MNXM69  (cytosol_1)
   Genes: HLX43_13885

6910. MNXR135933_c1
   H2O + MNXM5266 → MNXM1 + MNXM9 + MNXM162584  (cytosol_1)

6911. MNXR173048_c1
   H2O + MNXM1103104 → MNXM158 + MNXM1108051  (cytosol_1)
   Genes: HLX43_12495

6912. MNXR190950_c1
   MNXM1103104 + MNXM394 → MNXM1 + MNXM1104823 + MNXM152  (cytosol_1)
   Genes: HLX43_00435 or HLX43_00890 or HLX43_03495 or HLX43_06905 or HLX43_07320

6913. MNXR173147_c1
   H2O + MNXM1103104 → MNXM158 + MNXM3548  (cytosol_1)
   Genes: HLX43_14010

6914. MNXR152862_c1
   MNXM418 + MNXM741486 → MNXM1 + MNXM26 + MNXM732923  (cytosol_1)
   Genes: HLX43_02740 or HLX43_07670 or HLX43_11280

6915. MNXR102639_c1
   MNXM1334 + MNXM732923 → MNXM9 + MNXM731932  (cytosol_1)
   Genes: HLX43_14275

6916. MNXR152863_c1
   MNXM418 + MNXM741486 → MNXM1 + MNXM26 + MNXM732924  (cytosol_1)
   Genes: HLX43_00700 or HLX43_11730

6917. MNXR146403_c1
   H2O + MNXM3 + MNXM741486 → 2 MNXM1 + MNXM728294 + MNXM9 + MNXM1339  (cytosol_1)
   Genes: HLX43_13935 and HLX43_08110

6918. MNXR111672_c1_r
   MNXM738112 → H2O + MNXM737888  (cytosol_1)
   Genes: HLX43_02745 or HLX43_11275

6919. MNXR111672_c1
   H2O + MNXM737888 → MNXM738112  (cytosol_1)
   Genes: HLX43_02745 or HLX43_11275

6920. MNXR147748_c1
   MNXM729189 → H2O + MNXM728530  (cytosol_1)
   Genes: HLX43_14235

6921. MNXR147748_c1_r
   H2O + MNXM728530 → MNXM729189  (cytosol_1)
   Genes: HLX43_14235

6922. MNXR192418_c1
   H2O + MNXM397 → MNXM1 + MNXM11 + MNXM1107940  (cytosol_1)
   Genes: HLX43_16150

6923. MNXR151449_c1
   H2O + MNXM1107940 → MNXM9 + MNXM730300  (cytosol_1)
   Genes: HLX43_03020 or HLX43_05340

6924. MNXR151400_c1
   MNXM730300 → MNXM734590 + MNXM728662  (cytosol_1)
   Genes: HLX43_08990 and HLX43_08995

6925. MNXR151843_c1
   3 H2O + MNXM397 → 2 MNXM1 + 3 MNXM9 + MNXM730301  (cytosol_1)
   Genes: HLX43_06680

6926. MNXR151401_c1
   MNXM730301 → MNXM734590 + MNXM728662  (cytosol_1)
   Genes: HLX43_00615 or HLX43_11560 or HLX43_15610

6927. MNXR189060_c1_r
   MNXM4269 → MNXM1102965  (cytosol_1)
   Genes: HLX43_03495 or HLX43_07320

6928. MNXR173316_c1
   MNXM727657 + MNXM2112 → MNXM1 + MNXM124865 + MNXM1105116  (cytosol_1)
   Genes: HLX43_02320 or HLX43_02740 or HLX43_07670 or HLX43_11280

6929. MNXR173173_c1
   H2O + MNXM1105760 → MNXM168 + MNXM3548  (cytosol_1)

6930. MNXR106738_c1
   MNXM738702 + MNXM5925 → MNXM5 + MNXM738068 + MNXM490899  (cytosol_1)
   Genes: HLX43_04215

6931. MNXR97358_c1
   MNXM734 → H2O + MNXM732866  (cytosol_1)
   Genes: HLX43_06980

6932. MNXR192332_c1
   MNXM735438 + MNXM1107623 + MNXM730561 → MNXM1 + H2O + MNXM1105927 + MNXM726339 + MNXM1017  (cytosol_1)
   Genes: HLX43_13885

6933. MNXR153536_c1
   MNXM735438 + MNXM1107623 + MNXM73204 → MNXM1 + H2O + MNXM1105927 + MNXM726339 + MNXM730614  (cytosol_1)
   Genes: HLX43_13885

6934. MNXR162603_c1
   MNXM1107623 + MNXM1103718 → H2O + MNXM1105927 + MNXM360  (cytosol_1)
   Genes: HLX43_11770

6935. MNXR162604_c1
   MNXM1107623 + MNXM1101474 → H2O + MNXM1105927 + MNXM452  (cytosol_1)
   Genes: HLX43_11770

6936. MNXR192639_c1
   MNXM3 + MNXM1105928 → MNXM11 + MNXM1105937  (cytosol_1)

6937. MNXR103132_c1
   3 MNXM735438 + MNXM351 → 3 MNXM732620 + MNXM1108136  (cytosol_1)
   Genes: HLX43_12150 or HLX43_12160

6938. MNXR99488_c1
   MNXM735438 + MNXM730562 + MNXM162674 → MNXM1 + H2O + MNXM1105927 + MNXM726339 + MNXM1017  (cytosol_1)
   Genes: HLX43_13885

6939. MNXR99490_c1
   MNXM735438 + MNXM162674 + MNXM11814 → MNXM1 + H2O + MNXM1105927 + MNXM726339 + MNXM8718  (cytosol_1)
   Genes: HLX43_13885

6940. MNXR99496_c1
   MNXM735438 + MNXM1630 + MNXM162674 → MNXM1 + H2O + MNXM1105927 + MNXM734590 + MNXM726339  (cytosol_1)
   Genes: HLX43_13885

6941. MNXR99497_c1
   MNXM735438 + MNXM162674 + MNXM1485 → MNXM1 + H2O + MNXM1105927 + MNXM726339 + MNXM736417  (cytosol_1)
   Genes: HLX43_13885

6942. MNXR168728_c1
   H2O + MNXM735438 + MNXM289 → MNXM736417 + MNXM732620 + MNXM464  (cytosol_1)
   Genes: HLX43_05895 or HLX43_06905 or HLX43_07480

6943. MNXR145006_c1
   H2O + MNXM735438 + MNXM731265 → MNXM729302 + MNXM732620 + MNXM1378  (cytosol_1)

6944. MNXR104272_c1
   H2O + MNXM735438 + MNXM300 → MNXM736417 + MNXM29 + MNXM732620  (cytosol_1)
   Genes: HLX43_05945

6945. MNXR146729_c1
   2 H2O + MNXM735438 + MNXM1105965 → MNXM13 + MNXM738834 + MNXM732620  (cytosol_1)
   Genes: HLX43_12085

6946. MNXR95769_c1
   H2O + MNXM738834 → MNXM1 + MNXM584  (cytosol_1)
   Genes: HLX43_05685

6947. MNXR102013_c1
   MNXM735438 + 2 MNXM9868 → 2 MNXM1 + 2 MNXM107 + 2 MNXM398  (cytosol_1)
   Genes: HLX43_14275

6948. MNXR95850_c1
   H2O + MNXM735438 + MNXM635 → MNXM729302 + MNXM732620 + MNXM1745  (cytosol_1)
   Genes: HLX43_04985

6949. MNXR104952_c1
   H2O + MNXM735438 + MNXM806 → MNXM729302 + MNXM732620 + MNXM518  (cytosol_1)
   Genes: HLX43_09525 or HLX43_10910

6950. MNXR104996_c1
   H2O + MNXM735438 + MNXM603 → MNXM729302 + MNXM732620 + MNXM479  (cytosol_1)
   Genes: HLX43_04230

6951. MNXR95149_c1
   H2O + MNXM735438 + MNXM1106 → MNXM729302 + MNXM310 + MNXM732620  (cytosol_1)
   Genes: HLX43_04915

6952. MNXR94988_c1
   H2O + MNXM735438 + MNXM31869 → MNXM729302 + MNXM732620 + MNXM1633  (cytosol_1)
   Genes: HLX43_00435 or HLX43_00890 or HLX43_03495 or HLX43_06905 or HLX43_07320

6953. MNXR102461_c1
   H2O + MNXM735438 + MNXM660 → MNXM729302 + MNXM473 + MNXM732620  (cytosol_1)
   Genes: HLX43_00370 or HLX43_01005 or HLX43_09685 or HLX43_12655

6954. MNXR134324_c1
   3 MNXM735438 + 2 MNXM734792 → 3 MNXM732620 + MNXM7176  (cytosol_1)
   Genes: HLX43_00435 or HLX43_00890 or HLX43_03495 or HLX43_06905 or HLX43_07320

6955. MNXR95082_c1
   H2O + MNXM735438 + MNXM357 → MNXM729302 + MNXM732620 + MNXM1057  (cytosol_1)
   Genes: HLX43_00435 or HLX43_00620 or HLX43_00890 or HLX43_02155 or HLX43_02385 or HLX43_02740 or HLX43_03360 or HLX43_03415 or HLX43_03475 or HLX43_03495 or HLX43_04605 or HLX43_04840 or HLX43_04845 or HLX43_04850 or HLX43_04915 or HLX43_04920 or HLX43_06905 or HLX43_06960 or HLX43_06985 or HLX43_07320 or HLX43_07670 or HLX43_08395 or HLX43_08920 or HLX43_09735 or HLX43_11020 or HLX43_11280 or HLX43_11560 or HLX43_11825 or HLX43_12155 or HLX43_12310 or HLX43_12655 or HLX43_12780 or HLX43_12895 or HLX43_13200 or HLX43_15110 and HLX43_04165 or HLX43_05985 and HLX43_08785 or HLX43_15960 and HLX43_08810 and HLX43_12455 and HLX43_13045 and HLX43_15745 or HLX43_03280

6956. MNXR107825_c1
   H2O + MNXM735438 + MNXM31772 → MNXM732620 + MNXM255 + MNXM1633  (cytosol_1)
   Genes: HLX43_08840

6957. MNXR94687_c1
   H2O + MNXM735438 + MNXM350 → MNXM729302 + MNXM732620 + MNXM736082  (cytosol_1)
   Genes: HLX43_12845

6958. MNXR95900_c1
   H2O + MNXM735438 + MNXM1153 → MNXM729302 + MNXM732620 + MNXM1527  (cytosol_1)
   Genes: HLX43_14800

6959. MNXR94989_c1
   H2O + MNXM735438 + MNXM205 → MNXM729302 + MNXM732620 + MNXM1401  (cytosol_1)
   Genes: HLX43_04230

6960. MNXR101554_c1
   H2O + MNXM735438 + MNXM733449 → MNXM729302 + MNXM732620 + MNXM5416  (cytosol_1)
   Genes: HLX43_04230

6961. MNXR94931_c1
   H2O + MNXM735438 + MNXM3848 → MNXM729302 + MNXM732620 + MNXM4183  (cytosol_1)
   Genes: HLX43_00435 or HLX43_00890 or HLX43_03495 or HLX43_06905 or HLX43_07320

6962. MNXR101405_c1
   H2O + MNXM735438 + MNXM734923 → MNXM729302 + MNXM732620 + MNXM730543  (cytosol_1)
   Genes: HLX43_00435 or HLX43_00620 or HLX43_00890 or HLX43_02155 or HLX43_02385 or HLX43_02740 or HLX43_03360 or HLX43_03415 or HLX43_03475 or HLX43_03495 or HLX43_04605 or HLX43_04840 or HLX43_04845 or HLX43_04850 or HLX43_04915 or HLX43_04920 or HLX43_06905 or HLX43_06960 or HLX43_06985 or HLX43_07320 or HLX43_07670 or HLX43_08395 or HLX43_08920 or HLX43_09735 or HLX43_11020 or HLX43_11280 or HLX43_11560 or HLX43_11825 or HLX43_12155 or HLX43_12310 or HLX43_12655 or HLX43_12780 or HLX43_12895 or HLX43_13200 or HLX43_15110 and HLX43_04165 or HLX43_05985 and HLX43_08785 or HLX43_15960 and HLX43_08810 and HLX43_12455 and HLX43_13045 and HLX43_15745 or HLX43_03280

6963. MNXR109199_c1
   H2O + MNXM735438 + MNXM734904 → MNXM732620 + MNXM255 + MNXM730543  (cytosol_1)
   Genes: HLX43_00435 or HLX43_00890 or HLX43_03495 or HLX43_06905 or HLX43_07320

6964. MNXR94907_c1
   MNXM735438 + MNXM36534 → MNXM729302 + MNXM732620 + MNXM9073  (cytosol_1)
   Genes: HLX43_00435 or HLX43_00620 or HLX43_00890 or HLX43_02155 or HLX43_02385 or HLX43_02740 or HLX43_03360 or HLX43_03415 or HLX43_03475 or HLX43_03495 or HLX43_04605 or HLX43_04840 or HLX43_04845 or HLX43_04850 or HLX43_04915 or HLX43_04920 or HLX43_06905 or HLX43_06960 or HLX43_06985 or HLX43_07320 or HLX43_07670 or HLX43_08395 or HLX43_08920 or HLX43_09735 or HLX43_11020 or HLX43_11280 or HLX43_11560 or HLX43_11825 or HLX43_12155 or HLX43_12310 or HLX43_12655 or HLX43_12780 or HLX43_12895 or HLX43_13200 or HLX43_15110 and HLX43_04165 or HLX43_05985 and HLX43_08785 or HLX43_15960 and HLX43_08810 and HLX43_12455 and HLX43_13045 and HLX43_15745 or HLX43_03280

6965. MNXR95086_c1
   MNXM735438 + MNXM3508 → MNXM729302 + MNXM732620 + MNXM9072  (cytosol_1)
   Genes: HLX43_13215

6966. MNXR109492_c1
   H2O + MNXM735438 + MNXM2704 → MNXM729302 + MNXM732620 + MNXM5844  (cytosol_1)
   Genes: HLX43_00435 or HLX43_00890 or HLX43_03495 or HLX43_06905 or HLX43_07320

6967. MNXR147254_c1
   MNXM735438 + MNXM732791 → MNXM732620 + MNXM730326  (cytosol_1)
   Genes: HLX43_09645

6968. MNXR97217_c1
   H2O + MNXM735438 + MNXM7300 → MNXM729302 + MNXM732620 + MNXM3565  (cytosol_1)
   Genes: HLX43_00435 or HLX43_00890 or HLX43_03495 or HLX43_06905 or HLX43_07320

6969. MNXR191237_c1
   4 MNXM735438 + 2 MNXM734792 → 2 MNXM1 + 2 MNXM732620 + 2 MNXM1107908 + MNXM7176  (cytosol_1)
   Genes: HLX43_14890

6970. MNXR111897_c1
   H2O + MNXM735438 + MNXM146538 → MNXM732620 + MNXM3565 + MNXM796  (cytosol_1)
   Genes: HLX43_00435 or HLX43_00620 or HLX43_00890 or HLX43_02155 or HLX43_02385 or HLX43_02740 or HLX43_03360 or HLX43_03415 or HLX43_03475 or HLX43_03495 or HLX43_04605 or HLX43_04840 or HLX43_04845 or HLX43_04850 or HLX43_04915 or HLX43_04920 or HLX43_06905 or HLX43_06960 or HLX43_06985 or HLX43_07320 or HLX43_07670 or HLX43_08395 or HLX43_08920 or HLX43_09735 or HLX43_11020 or HLX43_11280 or HLX43_11560 or HLX43_11825 or HLX43_12155 or HLX43_12310 or HLX43_12655 or HLX43_12780 or HLX43_12895 or HLX43_13200 or HLX43_15110 and HLX43_04165 or HLX43_05985 and HLX43_08785 or HLX43_15960 and HLX43_08810 and HLX43_12455 and HLX43_13045 and HLX43_15745 or HLX43_03280

6971. MNXR111898_c1
   H2O + MNXM735438 + MNXM5122 → MNXM732620 + MNXM255 + MNXM3565  (cytosol_1)
   Genes: HLX43_14890

6972. MNXR145844_c1
   MNXM725916 → H2O + MNXM727024  (cytosol_1)
   Genes: HLX43_05670

6973. MNXR104901_c1
   H2O + MNXM730135 → MNXM1 + MNXM1104899 + MNXM962  (cytosol_1)
   Genes: HLX43_08720 or HLX43_08725

6974. MNXR192055_c1_r
   H2O + MNXM1104633 → MNXM1106166  (cytosol_1)
   Genes: HLX43_12845

6975. MNXR192055_c1
   MNXM1106166 → H2O + MNXM1104633  (cytosol_1)
   Genes: HLX43_12845

6976. MNXR192393_c1_r
   MNXM1105762 + MNXM1104633 → MNXM1 + MNXM1106160 + MNXM1105937  (cytosol_1)
   Genes: HLX43_14235 and HLX43_04230

6977. MNXR192397_c1_r
   MNXM1105762 + MNXM1106007 → MNXM1 + MNXM1093479 + MNXM1105937  (cytosol_1)
   Genes: HLX43_14645 or HLX43_03595 and HLX43_09050 and HLX43_07575

6978. MNXR192391_c1_r
   MNXM1105762 + MNXM1104173 → MNXM1 + MNXM1104283 + MNXM1105937  (cytosol_1)

6979. MNXR105198_c1_r
   H2O + MNXM732308 → MNXM147789  (cytosol_1)
   Genes: HLX43_06095

6980. MNXR96940_c1_r
   MNXM1104173 → MNXM2290  (cytosol_1)
   Genes: HLX43_12845

6981. MNXR96940_c1
   MNXM2290 → MNXM1104173  (cytosol_1)
   Genes: HLX43_12845

6982. MNXR105373_c1_r
   H2O + MNXM1104173 → MNXM1104726  (cytosol_1)
   Genes: HLX43_05155 or HLX43_08820 or HLX43_12845

6983. MNXR105373_c1
   MNXM1104726 → H2O + MNXM1104173  (cytosol_1)
   Genes: HLX43_05155 or HLX43_08820 or HLX43_12845

6984. MNXR153437_c1
   MNXM1104711 → H2O + MNXM739105  (cytosol_1)
   Genes: HLX43_05155 or HLX43_08820 or HLX43_12845

6985. MNXR153437_c1_r
   H2O + MNXM739105 → MNXM1104711  (cytosol_1)
   Genes: HLX43_05155 or HLX43_08820 or HLX43_12845

6986. MNXR134053_c1_r
   MNXM731281 → MNXM146363  (cytosol_1)
   Genes: HLX43_14545

6987. MNXR173196_c1_r
   MNXM731281 → MNXM5071  (cytosol_1)
   Genes: HLX43_04190

6988. MNXR173196_c1
   MNXM5071 → MNXM731281  (cytosol_1)
   Genes: HLX43_04190

6989. rxn90105_c1
   cpd90018 → MNXM11374  (cytosol_1)

6990. rxn90105_c1_r
   MNXM11374 → cpd90018  (cytosol_1)

6991. MNXR191073_c1
   MNXM1104787 → MNXM435 + MNXM77  (cytosol_1)
   Genes: HLX43_05965 or HLX43_07905

6992. MNXR147494_c1
   H2O + MNXM740943 → MNXM1 + MNXM9 + MNXM725992  (cytosol_1)
   Genes: HLX43_13200

6993. MNXR136187_c1
   H2O + MNXM740943 → MNXM1 + MNXM9 + MNXM90562  (cytosol_1)
   Genes: HLX43_15960

6994. MNXR103470_c1_r
   H2O + MNXM1880 → MNXM422  (cytosol_1)
   Genes: HLX43_00530

6995. MNXR135766_c1
   MNXM2902 + MNXM3 → MNXM40333 + MNXM737416  (cytosol_1)
   Genes: HLX43_07235

6996. MNXR136252_c1
   MNXM3 + MNXM7960 → MNXM40333 + MNXM6582  (cytosol_1)
   Genes: HLX43_07235

6997. MNXR135768_c1
   MNXM3 + MNXM3132 → MNXM40333 + MNXM731669  (cytosol_1)
   Genes: HLX43_07235

6998. MNXR136254_c1
   MNXM3 + MNXM7959 → MNXM40333 + MNXM6581  (cytosol_1)
   Genes: HLX43_00485

6999. MNXR136249_c1
   MNXM3 + MNXM7958 → MNXM40333 + MNXM6580  (cytosol_1)
   Genes: HLX43_07235

7000. MNXR135770_c1
   MNXM4217 + MNXM3 → MNXM40333 + MNXM737491  (cytosol_1)
   Genes: HLX43_07235

7001. MNXR136251_c1
   MNXM3 + MNXM7961 → MNXM40333 + MNXM6583  (cytosol_1)
   Genes: HLX43_07235

7002. MNXR136250_c1
   MNXM3 + MNXM7956 → MNXM40333 + MNXM6573  (cytosol_1)
   Genes: HLX43_07235

7003. MNXR136253_c1
   MNXM3 + MNXM7957 → MNXM40333 + MNXM6574  (cytosol_1)
   Genes: HLX43_07235

7004. MNXR188185_c1
   MNXM1105765 → MNXM731183  (cytosol_1)
   Genes: HLX43_04190

7005. MNXR188185_c1_r
   MNXM731183 → MNXM1105765  (cytosol_1)
   Genes: HLX43_04190

7006. MNXR173214_c1_r
   MNXM731183 → MNXM728682  (cytosol_1)
   Genes: HLX43_00700 or HLX43_11730

7007. MNXR173214_c1
   MNXM728682 → MNXM731183  (cytosol_1)
   Genes: HLX43_01035 or HLX43_04210

7008. MNXR173580_c1
   H2O + MNXM1104890 → MNXM1102128 + MNXM728682  (cytosol_1)
   Genes: HLX43_04915 or HLX43_04920

7009. MNXR112850_c1
   MNXM1104890 + MNXM4356 → MNXM1102128 + MNXM14692  (cytosol_1)
   Genes: HLX43_04230

7010. MNXR157513_c1_r
   MNXM1092490 → MNXM1108175  (cytosol_1)
   Genes: HLX43_13530

7011. MNXR192436_c1
   MNXM3 + MNXM1108175 → MNXM1 + MNXM40333 + MNXM1106067  (cytosol_1)
   Genes: HLX43_04915

7012. MNXR148517_c1
   MNXM727528 → H2O + MNXM1212  (cytosol_1)
   Genes: HLX43_00860 or HLX43_04200

7013. MNXR173332_c1
   H2O + MNXM1105905 → 2 MNXM1 + MNXM727276 + MNXM1105920  (cytosol_1)
   Genes: HLX43_00395

7014. MNXR189353_c1_r
   MNXM1105905 → MNXM1 + H2O + MNXM1104781  (cytosol_1)
   Genes: HLX43_04915

7015. MNXR151688_c1
   H2O + MNXM1104781 → MNXM726149  (cytosol_1)
   Genes: HLX43_14555

7016. MNXR151623_c1
   H2O + MNXM726149 → MNXM1 + MNXM727276 + MNXM1105919  (cytosol_1)
   Genes: HLX43_00435 or HLX43_00890 or HLX43_03495 or HLX43_06905 or HLX43_07320

7017. MNXR151688_c1_r
   MNXM726149 → H2O + MNXM1104781  (cytosol_1)
   Genes: HLX43_04230

7018. MNXR147580_c1
   MNXM729261 + MNXM729350 → MNXM1 + MNXM727276 + MNXM1107828  (cytosol_1)
   Genes: HLX43_09430

7019. MNXR188239_c1_r
   H2O + MNXM1104673 → MNXM1103908  (cytosol_1)
   Genes: HLX43_03415 or HLX43_06135 or HLX43_06985

7020. MNXR188239_c1
   MNXM1103908 → H2O + MNXM1104673  (cytosol_1)
   Genes: HLX43_03415 or HLX43_06135 or HLX43_06985

7021. MNXR107991_c1
   H2O + MNXM1103908 → 2 MNXM1 + MNXM727276 + MNXM872  (cytosol_1)
   Genes: HLX43_12845

7022. MNXR190438_c1
   H2O + MNXM1103908 → 2 MNXM1 + MNXM727276 + MNXM872  (cytosol_1)
   Genes: HLX43_02310 or HLX43_02315 or HLX43_02735 or HLX43_05135

7023. MNXR152854_c1_r
   MNXM1104204 → MNXM741276  (cytosol_1)
   Genes: HLX43_03700 or HLX43_14030

7024. MNXR152854_c1
   MNXM741276 → MNXM1104204  (cytosol_1)
   Genes: HLX43_05145

7025. MNXR145622_c1_r
   MNXM1104204 → H2O + MNXM1792  (cytosol_1)
   Genes: HLX43_07120 or HLX43_13025

7026. MNXR145622_c1
   H2O + MNXM1792 → MNXM1104204  (cytosol_1)
   Genes: HLX43_08365

7027. MNXR145545_c1
   MNXM741276 → H2O + MNXM1792  (cytosol_1)
   Genes: HLX43_03700 or HLX43_14030

7028. MNXR149196_c1
   MNXM738571 + MNXM93813 → MNXM732994 + MNXM62358  (cytosol_1)
   Genes: HLX43_02260

7029. MNXR149196_c1_r
   MNXM732994 + MNXM62358 → MNXM738571 + MNXM93813  (cytosol_1)
   Genes: HLX43_09460

7030. MNXR145280_c1_r
   MNXM1104531 → MNXM1104300  (cytosol_1)
   Genes: HLX43_07940

7031. MNXR189916_c1
   MNXM1103428 + MNXM1107945 → MNXM1 + MNXM1104559 + MNXM1103932  (cytosol_1)
   Genes: HLX43_05435 or HLX43_13755

7032. MNXR136038_c1
   H2O + MNXM162484 → MNXM1 + MNXM236 + MNXM740696  (cytosol_1)

7033. MNXR153432_c1_r
   H2O + MNXM1106007 → MNXM1104724  (cytosol_1)
   Genes: HLX43_12845

7034. MNXR153432_c1
   MNXM1104724 → H2O + MNXM1106007  (cytosol_1)
   Genes: HLX43_12845

7035. MNXR101977_c1
   H2O + MNXM216 → MNXM729302 + MNXM274  (cytosol_1)
   Genes: HLX43_13700

7036. MNXR188613_c1
   H2O + MNXM1104555 → 2 MNXM1 + MNXM1103458 + MNXM58  (cytosol_1)
   Genes: HLX43_13360

7037. MNXR190738_c1
   H2O + MNXM1104555 → MNXM9 + MNXM1103086  (cytosol_1)

7038. MNXR145908_c1
   MNXM1104555 + MNXM741339 → MNXM1 + MNXM1103458 + MNXM726339 + MNXM729081  (cytosol_1)

7039. MNXR156097_c1_r
   MNXM1091758 → H2O + MNXM1091994  (cytosol_1)
   Genes: HLX43_12845

7040. MNXR162526_c1_r
   H2O + MNXM1091994 → MNXM1092436  (cytosol_1)

7041. MNXR156089_c1_r
   MNXM1091809 → H2O + MNXM1093436  (cytosol_1)
   Genes: HLX43_05155 or HLX43_08820

7042. MNXR162518_c1_r
   H2O + MNXM1093436 → MNXM1092449  (cytosol_1)

7043. MNXR104384_c1
   H2O + MNXM820 → MNXM1 + MNXM159 + MNXM729302 + MNXM25  (cytosol_1)
   Genes: HLX43_04850 or HLX43_11560

7044. MNXR156088_c1_r
   MNXM1091802 → H2O + MNXM1093195  (cytosol_1)
   Genes: HLX43_12845

7045. MNXR162540_c1_r
   H2O + MNXM1093195 → MNXM1092446  (cytosol_1)
   Genes: HLX43_12840

7046. MNXR192042_c1
   H2O + MNXM448 → MNXM1105858 + MNXM1137670  (cytosol_1)
   Genes: HLX43_04840

7047. MNXR173121_c1
   H2O + MNXM448 → MNXM1105856 + MNXM1105026  (cytosol_1)
   Genes: HLX43_14275

7048. MNXR190946_c1
   H2O + MNXM1104543 → 2 MNXM1 + MNXM728294 + MNXM373  (cytosol_1)
   Genes: HLX43_12845 or HLX43_08820

7049. MNXR104077_c1
   MNXM1103718 + MNXM727502 → H2O + MNXM727218 + MNXM360  (cytosol_1)
   Genes: HLX43_01495 or HLX43_02770 or HLX43_05605

7050. MNXR104080_c1
   MNXM1101474 + MNXM727502 → H2O + MNXM452 + MNXM727218  (cytosol_1)
   Genes: HLX43_00335 or HLX43_11985

7051. MNXR152885_c1
   MNXM1104453 + MNXM736126 → MNXM1 + MNXM11 + MNXM1103365  (cytosol_1)
   Genes: HLX43_04205

7052. MNXR190476_c1
   MNXM1104453 + MNXM1156 → MNXM11 + MNXM3196  (cytosol_1)
   Genes: HLX43_11540

7053. MNXR111796_c1
   MNXM1104453 + MNXM1413 → MNXM11 + MNXM6953  (cytosol_1)
   Genes: HLX43_12465

7054. MNXR146535_c1
   MNXM1104453 + MNXM740930 → MNXM11 + MNXM5574  (cytosol_1)
   Genes: HLX43_04230

7055. MNXR152886_c1_r
   MNXM1104453 + MNXM736127 → MNXM1 + MNXM11 + MNXM1103365  (cytosol_1)
   Genes: HLX43_02785 or HLX43_03400 or HLX43_08175 or HLX43_09065

7056. MNXR188539_c1
   H2O + MNXM1103718 → MNXM1 + MNXM9 + MNXM1102191  (cytosol_1)
   Genes: HLX43_03100

7057. MNXR189052_c1
   MNXM1103718 + MNXM1107945 → MNXM1 + MNXM1102191 + MNXM1103932  (cytosol_1)
   Genes: HLX43_03105

7058. MNXR188393_c1
   MNXM1101474 + MNXM1105057 → MNXM1 + MNXM1102128 + MNXM738283  (cytosol_1)
   Genes: none (spontaneous)

7059. MNXR190948_c1
   MNXM1104207 + MNXM394 → MNXM1 + MNXM1103302 + MNXM152  (cytosol_1)
   Genes: HLX43_10535

7060. MNXR146294_c1
   MNXM731817 → MNXM123 + MNXM1108056  (cytosol_1)
   Genes: HLX43_01555 and HLX43_01560 and HLX43_01565 and HLX43_05325

7061. MNXR192416_c1
   MNXM1108056 → MNXM9407  (cytosol_1)

7062. MNXR101756_c1
   H2O + MNXM9407 → MNXM30887  (cytosol_1)
   Genes: HLX43_10085

7063. MNXR190956_c1_r
   H2O + MNXM1104783 → MNXM1103315  (cytosol_1)
   Genes: HLX43_12245

7064. MNXR190956_c1
   MNXM1103315 → H2O + MNXM1104783  (cytosol_1)
   Genes: HLX43_05155 or HLX43_08820 or HLX43_12840 or HLX43_12845 or HLX43_13745

7065. MNXR134957_c1_r
   H2O + MNXM9168 → MNXM10035  (cytosol_1)
   Genes: HLX43_05550 and HLX43_10350

7066. MNXR97360_c1
   MNXM1202 → H2O + MNXM94056  (cytosol_1)
   Genes: HLX43_11850

7067. MNXR188535_c1
   H2O + MNXM1102152 → MNXM1 + MNXM9 + MNXM4133  (cytosol_1)
   Genes: HLX43_00915

7068. MNXR150155_c1
   H2O + MNXM728618 → MNXM1 + MNXM1043 + MNXM740696  (cytosol_1)

7069. MNXR188247_c1_r
   MNXM1104518 → H2O + MNXM1101868  (cytosol_1)

7070. MNXR99850_c1_r
   MNXM405 → MNXM1453  (cytosol_1)
   Genes: HLX43_07345

7071. MNXR97809_c1
   H2O + MNXM394 → MNXM1 + MNXM11 + MNXM257  (cytosol_1)
   Genes: HLX43_00215

7072. MNXR102048_c1
   H2O + MNXM394 → MNXM1 + MNXM9 + MNXM152  (cytosol_1)
   Genes: HLX43_00435 or HLX43_00890 or HLX43_03495 or HLX43_06905 or HLX43_07320

7073. MNXR150066_c1
   MNXM728540 + MNXM91491 → MNXM1 + MNXM740696 + MNXM4090  (cytosol_1)
   Genes: HLX43_15110

7074. MNXR150153_c1
   H2O + MNXM728540 → MNXM1 + MNXM750 + MNXM740696  (cytosol_1)

7075. MNXR188547_c1
   H2O + MNXM1101474 → MNXM1 + MNXM11 + MNXM1104823  (cytosol_1)
   Genes: HLX43_00215 or HLX43_11605

7076. MNXR188499_c1
   H2O + MNXM1101474 → MNXM1 + MNXM9 + MNXM1102128  (cytosol_1)

7077. MNXR108040_c1
   MNXM1101474 + MNXM1107945 → MNXM1 + MNXM1102128 + MNXM1103932  (cytosol_1)
   Genes: HLX43_03105

7078. MNXR148506_c1
   H2O + MNXM726235 → MNXM1 + MNXM402 + MNXM740696  (cytosol_1)
   Genes: HLX43_02410 or HLX43_04770

7079. MNXR150158_c1
   H2O + MNXM728548 → MNXM1 + MNXM314 + MNXM740696  (cytosol_1)

7080. MNXR95377_c1
   H2O + MNXM817 → MNXM26 + MNXM741175  (cytosol_1)
   Genes: HLX43_12295

7081. MNXR104300_c1
   H2O + MNXM729177 → MNXM25 + MNXM644  (cytosol_1)
   Genes: HLX43_12655

7082. MNXR97143_c1
   MNXM644 → MNXM529  (cytosol_1)
   Genes: HLX43_03380

7083. MNXR97143_c1_r
   MNXM529 → MNXM644  (cytosol_1)
   Genes: HLX43_12575

7084. MNXR152761_c1_r
   MNXM729920 → MNXM1105999  (cytosol_1)
   Genes: HLX43_00435 or HLX43_00890 or HLX43_03495 or HLX43_06905 or HLX43_07320

7085. MNXR188639_c1_r
   MNXM1104065 → MNXM1104944  (cytosol_1)
   Genes: HLX43_07345

7086. MNXR188639_c1
   MNXM1104944 → MNXM1104065  (cytosol_1)
   Genes: HLX43_10070 or HLX43_10080

7087. MNXR99125_c1
   H2O + MNXM90185 → MNXM1 + MNXM740692 + MNXM750  (cytosol_1)
   Genes: HLX43_00640

7088. MNXR96524_c1
   H2O + MNXM148172 → MNXM1 + MNXM4772  (cytosol_1)
   Genes: HLX43_00290